glycolysis in Arabidopsis thaliana
Subsystem of Arnold2014_WT_Cntl_Loopless_tpt2 (HAHerrmann/FluxSamplingCol0Fum2), a genome-scale metabolic model of Arabidopsis thaliana. It holds 8 reactions and 28 genes.

1. GAP dehydrogenase, EC 1.2.1.9
   Glyceraldehyde 3-phosphate + H2O, water + Nicotinamide adenine dinucleotide phosphate => H+, proton + Nicotinamide adenine dinucleotide phosphate - reduced + 3-Phosphoglycerate  (cytosol)
   Genes: ALDH11A3 [AT2G24270] Closed in the default model.

2. Pyr kinase, EC 2.7.1.40
   Phosphoenolpyruvate + H+, proton + Adenosine diphosphate => Pyruvate + Adenosine triphosphate  (cytosol)
   Genes: 4*(AT3G04050 or AT5G08570 or AT3G25960 or AT2G36580 or AT3G55650 or AT3G55810 or AT5G63680 or AT3G52990) Closed in the default model.

3. 6-Phosphofructokinase, EC 2.7.1.11
   Fructose 6-phosphate + Adenosine triphosphate => Fructose 1,6-bisphosphate + Adenosine diphosphate + H+, proton  (cytosol)
   Genes: PFK1 [AT4G29220] or PFK2 [AT5G47810] or PFK3 [AT4G26270] or PFK6 [AT4G32840] or PFK7 [AT5G56630]

4. 6-Phosphofructokinase, EC 2.7.1.11
   Fructose 6-phosphate + Adenosine triphosphate => H+, proton + Adenosine diphosphate + Fructose 1,6-bisphosphate  (chloroplast)
   Genes: PFK4 [AT5G61580] or PFK5 [AT2G22480] Closed in the default model.

5. Pyr kinase, EC 2.7.1.40
   Phosphoenolpyruvate + Adenosine diphosphate + H+, proton => Pyruvate + Adenosine triphosphate  (chloroplast)
   Genes: 4*(PKP-ALPHA [AT3G22960]) and 4*(PKP-BETA1 [AT5G52920] or PKp3 [AT1G32440]) Closed in the default model.

6. GAP dehydrogenase, EC 1.2.1.12
   Glyceraldehyde 3-phosphate + Nicotinamide adenine dinucleotide + Orthophosphate => H+, proton + Nicotinamide adenine dinucleotide - reduced + 3-Phospho-D-glyceroyl phosphate  (chloroplast)
   Genes: 4*(GAPCP-1 [AT1G79530] or GAPCP-2 [AT1G16300]) Closed in the default model.

7. PGA mutase, EC 5.4.2.1
   3-Phosphoglycerate <=> 2-Phosphoglycerate  (chloroplast)
   Genes: AT1G22170 or PGM [AT1G78050] or iPGAM1 [AT1G09780]

8. Enolase, EC 4.2.1.11
   2-Phosphoglycerate <=> Phosphoenolpyruvate + H2O, water  (chloroplast)
   Genes: 2*(ENO1 [AT1G74030] or LOS2 [AT2G36530])